One subsystem of AGORA2 Roseburia intestinalis L1 82, a genome-scale metabolic model of Roseburia intestinalis L1 82, version 2.01: 3 reactions and 1 gene.

- H2O + 1D-myo-inositol 1-phosphate(2-) → myo-inositol + phosphate in the cytosol. Myo-Inositol 1-Phosphatase (EC 3.1.3.25), encoded by 536231.5.peg.2831.
- H2O + 1D-myo-inositol 3-phosphate(2-) → myo-inositol + phosphate in the cytosol. Myo-Inositol 3-Phosphatase (EC 3.1.3.25), encoded by 536231.5.peg.2831.
- H2O + 1D-myo-inositol 4-phosphate(2-) → myo-inositol + phosphate in the cytosol. Myo-Inositol 4-Phosphatase (EC 3.1.3.25), encoded by 536231.5.peg.2831.

Subsystem: Inositol phosphate metabolism